Generated by homology with MetaCyc database (JunGeng/Microbiota-D3): 5-aminoimidazole ribonucleotide biosynthesis I
Organism: Bifidobacterium catenulatum DSM 16992 = JCM 1194 = LMG 11043
3 reactions and 3 genes.

reaction | equation | compartment | EC | gene rule | PMID
GLYRIBONUCSYN-RXN: phosphoribosylaminemdashglycine ligase;phosphoribosylglycinamidine synthetase;phosphoribosylglycinamide ligase | 5-phospho-beta-D-ribosylamine + ATP + glycine → N1-(5-phospho-beta-D-ribosyl)glycinamide + ADP + H+ + phosphate | system | 6.3.4.13 | purD | -
AIRS-RXN: phosphoribosylformylglycinamidine cyclo-ligase;phosphoribosylformylglycinamide cyclo-ligase;phosphoribosylaminoimidazole synthetase | 2-(formamido)-N1-(5-phospho-beta-D-ribosyl)acetamidine + ATP → 5-amino-1-(5-phospho-beta-D-ribosyl)imidazole + ADP + H+ + phosphate | system | 6.3.3.1 | purM | -
PRPPAMIDOTRANS-RXN: amidophosphoribosyltransferase;phosphoribosylpyrophosphate amidotransferase | 5-phospho-beta-D-ribosylamine + L-glutamate + diphosphate ⇌ L-glutamine + 5-phospho-alpha-D-ribose 1-diphosphate + H2O | system | 2.4.2.14 | purF | -